adenosylcobinamide-GDP salvage from cobinamide I in an organism or community that the file does not name
Subsystem of output_pathwaytools_CFT073 (PaulineGHG/aucomana), a genome-scale metabolic model of an organism or community that the file does not name. It holds 3 reactions and 2 genes.

1. RXN-19338
   a [reduced flavoprotein] + 2 [corrinoid adenosyltranferase]-cob(II)inamide => an [oxidized flavoprotein] + 2 H+ + 2 [corrinoid adenosyltranferase]-cob(I)inamide  (cytosol)

2. Ethanolamine utilization cobalamin adenosyltransferase (RXN-19343)
   2 ATP + 2 [corrinoid adenosyltranferase]-cob(I)inamide => 2 adenosylcobinamide + 2 triphosphate + 2 a  (cytosol)
   Genes: (c1735) or (c2984)

3. Ethanolamine utilization cobalamin adenosyltransferase (RXN-19342)
   cob(II)inamide + a => [corrinoid adenosyltranferase]-cob(II)inamide  (cytosol)
   Genes: (c1735) or (c2984)